PHAs Metabolism in an organism or community that the file does not name
Subsystem of 397 (emmaatlls/git_repository_emma), a genome-scale metabolic model of an organism or community that the file does not name. It holds 96 reactions and 8 genes.
The model file names no subsystems; reactions are grouped by the subsystem or pathway that their identifiers have in BiGG, VMH, KEGG or MetaCyc, so a group may be only a fragment of its pathway.

1. 3 Hydroxyacyl ACPCoA Transacylase (3HAACOAT140)
   (R)-3-Hydroxytetradecanoyl-[acyl-carrier protein] + CoA <=> Acyl carrier protein + (R)-3-hydroxytetradecanoyl-coa  (cytosol)
   Genes: NHOLFE_05570
   MetaNetX MNXR94872

2. 3 hydroxyacyl Coa dehydratase   3R  3 hydroxytetradecanoyl CoA (RECOAH6)
   (R)-3-hydroxytetradecanoyl-coa <=> H2O + Trans-Tetradec-2-enoyl-CoA  (cytosol)
   Genes: NHOLFE_01511

3. R hydroxy acyl CoA thioesterase  C140 (RHACOAE140)
   (R)-3-hydroxytetradecanoyl-coa + H2O => 3 Hydroxytetradecanoic acid + CoA + H+  (cytosol)
   Genes: NHOLFE_01571

4. R 3 Hydroxyacid Acyl CoA Synthetase  C140 (ACSPHAC140)
   3 Hydroxytetradecanoic acid + ATP + CoA => (R)-3-hydroxytetradecanoyl-coa + AMP + Diphosphate  (cytosol)
   Genes: NHOLFE_01855 or NHOLFE_02281 or NHOLFE_02282

5. 3R  3 Hydroxyacyl CoANADP oxidoreductase (RHACOAR140), EC 1.1.1.36
   3-Oxotetradecanoyl-CoA + H+ + NADPH <=> (R)-3-hydroxytetradecanoyl-coa + NADP+  (cytosol)
   Genes: NHOLFE_05190
   MetaNetX MNXR104022

6. R 3 Hydroxyacid Acyl CoA Synthetase  C40 (ACSPHAC40)
   ATP + (R)-3-Hydroxybutanoate + CoA => (R)-3-Hydroxybutyryl-CoA + AMP + Diphosphate  (cytosol)
   Genes: NHOLFE_01855 or NHOLFE_02281 or NHOLFE_02282

7. 3 Hydroxy 4 Acetylthiobutanoyl CoA Hydrolase (HATBH)
   3 Hydroxy 4 acetylthiobutanyl CoA + H2O => 3 Hydroxy 4 acetylthiobutanoic acid + CoA + H+  (cytosol)
   Genes: NHOLFE_01571

8. 3R  3 Hydroxyacyl CoANADP oxidoreductase (RHACOAR100), EC 1.1.1.36
   3-Oxodecanoyl-CoA + H+ + NADPH <=> (R)-Hydroxydecanoyl-CoA + NADP+  (cytosol)
   Genes: NHOLFE_05190
   MetaNetX MNXR104020

9. 3 hydroxyacyl Coa dehydratase   3R  3 hydroxydecanoyl CoA (RECOAH4)
   (R)-Hydroxydecanoyl-CoA <=> Trans-Dec-2-enoyl-CoA + H2O  (cytosol)
   Genes: NHOLFE_01511

10. R hydroxy acyl CoA thioesterase  C100 (RHACOAE100)
   (R)-Hydroxydecanoyl-CoA + H2O => 3 hydroxydecanoic acid + CoA + H+  (cytosol)
   Genes: NHOLFE_01571

11. R 3 Hydroxyacid Acyl CoA Synthetase  C100 (ACSPHAC100)
   3 hydroxydecanoic acid + ATP + CoA => (R)-Hydroxydecanoyl-CoA + AMP + Diphosphate  (cytosol)
   Genes: NHOLFE_01855 or NHOLFE_02281 or NHOLFE_02282

12. 3R  3 Hydroxyacyl CoANADP oxidoreductase (RHACOAR101)
   3 oxo 4Z decenoyl CoA + H+ + NADPH <=> 3 Hydroxy 4Z decenoyl CoA + NADP+  (cytosol)
   Genes: NHOLFE_05190

13. 3 hydroxyacyl Coa dehydratase   R  3 hydroxy  4Z  decenyl CoA (RECOAH26)
   3 Hydroxy 4Z decenoyl CoA <=> 2 trans 4 cis decadienoyl CoA + H2O  (cytosol)
   Genes: NHOLFE_01511

14. R hydroxy phenyl acyl CoA thioesterase  C101 (RHACOAEP101)
   3 Hydroxy 4Z decenoyl CoA + H2O => 3 Hydroxy 4Z decenic acid + CoA + H+  (cytosol)
   Genes: NHOLFE_01571

15. R 3 Hydroxyacid Acyl CoA Synthetase  C101 (ACSPHAC101)
   3 Hydroxy 4Z decenic acid + ATP + CoA => 3 Hydroxy 4Z decenoyl CoA + AMP + Diphosphate  (cytosol)
   Genes: NHOLFE_01855 or NHOLFE_02281 or NHOLFE_02282

16. R  Hydroxyacyl CoANADP oxidoreductase (RHACOAR120)
   3-Oxododecanoyl-CoA + H+ + NADPH <=> (R)-3-Hydroxydodecanoyl-CoA + NADP+  (cytosol)
   Genes: NHOLFE_05190
   Rhea 45848, 45849; MetaNetX MNXR104021

17. 3 hydroxyacyl Coa dehydratase   3R  3 hydroxydodecanoyl CoA (RECOAH5)
   (R)-3-Hydroxydodecanoyl-CoA <=> Trans-Dodec-2-enoyl-CoA + H2O  (cytosol)
   Genes: NHOLFE_01511

18. R hydroxy acyl CoA thioesterase  C120 (RHACOAE120)
   (R)-3-Hydroxydodecanoyl-CoA + H2O => 3 Hydroxydodecanoic acid + CoA + H+  (cytosol)
   Genes: NHOLFE_01571

19. R 3 Hydroxyacid Acyl CoA Synthetase  C120 (ACSPHAC120)
   3 Hydroxydodecanoic acid + ATP + CoA => (R)-3-Hydroxydodecanoyl-CoA + AMP + Diphosphate  (cytosol)
   Genes: NHOLFE_01855 or NHOLFE_02281 or NHOLFE_02282

20. R  Hydroxyacyl CoANADP oxidoreductase (RHACOAR121d5)
   3 oxo 5Z dodedecenyl CoA + H+ + NADPH <=> (R)-Hydroxydodecanoyl-5-en-CoA + NADP+  (cytosol)
   Genes: NHOLFE_05190

21. 3 hydroxyacyl Coa dehydratase   3R  3 hydroxy  5Z  dodedecenyl CoA (RECOAH22)
   (R)-Hydroxydodecanoyl-5-en-CoA <=> Trans cis dodedeca 2 5 dienoyl CoA + H2O  (cytosol)
   Genes: NHOLFE_01511

22. R hydroxy acyl CoA thioesterase  C121 (RHACOAE121)
   (R)-Hydroxydodecanoyl-5-en-CoA + H2O => 3 Hydroxydodecanoic 5 en acid + CoA + H+  (cytosol)
   Genes: NHOLFE_01571

23. R 3 Hydroxyacid Acyl CoA Synthetase  C121 (ACSPHAC121)
   3 Hydroxydodecanoic 5 en acid + ATP + CoA => (R)-Hydroxydodecanoyl-5-en-CoA + AMP + Diphosphate  (cytosol)
   Genes: NHOLFE_01855 or NHOLFE_02281 or NHOLFE_02282

24. R  Hydroxyacyl CoANADP oxidoreductase (RHACOAR121d6)
   3 oxo 6Z dodedecenyl CoA + H+ + NADPH <=> 3 hydroxy 6Z dodedecenyl CoA + NADP+  (cytosol)
   Genes: NHOLFE_05190

25. 3 hydroxyacyl Coa dehydratase   R  3 hydroxy  6Z  dodedecenyl CoA (RECOAH25)
   3 hydroxy 6Z dodedecenyl CoA <=> Trans cis dodedec 2 6 dienoyl CoA + H2O  (cytosol)
   Genes: NHOLFE_01511

26. R hydroxy acyl CoA thioesterase  C121d6 (RHACOAE121d6)
   3 hydroxy 6Z dodedecenyl CoA + H2O => 3 Hydroxydodecanoic 6 en acid + CoA + H+  (cytosol)
   Genes: NHOLFE_01571

27. R 3 Hydroxyacid Acyl CoA Synthetase  C121d6 (ACSPHAC121d6)
   3 Hydroxydodecanoic 6 en acid + ATP + CoA => 3 hydroxy 6Z dodedecenyl CoA + AMP + Diphosphate  (cytosol)
   Genes: NHOLFE_01855 or NHOLFE_02281 or NHOLFE_02282

28. R  Hydroxyacyl CoANADP oxidoreductase (RHACOAR141d5)
   3 oxo 5Z tetradecenyl CoA + H+ + NADPH <=> 3 hydroxy 5Z tetradecenyl CoA + NADP+  (cytosol)
   Genes: NHOLFE_05190

29. 3 hydroxyacyl Coa dehydratase   3R  3 hydroxy  5Z  tetradecenyl CoA (RECOAH23)
   3 hydroxy 5Z tetradecenyl CoA <=> H2O + Trans cis tetradeca 2 5 dienoyl CoA  (cytosol)
   Genes: NHOLFE_01511

30. R hydroxy acyl CoA thioesterase  C141 (RHACOAE141d5)
   3 hydroxy 5Z tetradecenyl CoA + H2O => 3 hydroxy 5Z tetradecenic acid + CoA + H+  (cytosol)
   Genes: NHOLFE_01571

31. R 3 Hydroxyacid Acyl CoA Synthetase  C141 (ACSPHAC141d5)
   3 hydroxy 5Z tetradecenic acid + ATP + CoA => 3 hydroxy 5Z tetradecenyl CoA + AMP + Diphosphate  (cytosol)
   Genes: NHOLFE_01855 or NHOLFE_02281 or NHOLFE_02282

32. R  Hydroxyacyl CoANADP oxidoreductase (RHACOAR141d7)
   3 oxo 7Z tetradecenyl CoA + H+ + NADPH <=> (R)-3-hydroxy-cis-myristol-7-eoyl-CoA + NADP+  (cytosol)
   Genes: NHOLFE_05190

33. 3 hydroxyacyl Coa dehydratase   3R  3 hydroxy  7Z  tetradecenyl CoA (RECOAH21)
   (R)-3-hydroxy-cis-myristol-7-eoyl-CoA <=> H2O + Trans cis tetradeca 2 7 dienoyl CoA  (cytosol)
   Genes: NHOLFE_01511

34. R hydroxy acyl CoA thioesterase  C141 (RHACOAE141)
   (R)-3-hydroxy-cis-myristol-7-eoyl-CoA + H2O => 3 hydroxy cis myristol 7 en + CoA + H+  (cytosol)
   Genes: NHOLFE_01571

35. R 3 Hydroxyacid Acyl CoA Synthetase  C141 (ACSPHAC141)
   3 hydroxy cis myristol 7 en + ATP + CoA => (R)-3-hydroxy-cis-myristol-7-eoyl-CoA + AMP + Diphosphate  (cytosol)
   Genes: NHOLFE_01855 or NHOLFE_02281 or NHOLFE_02282

36. R  Hydroxyacyl CoANADP oxidoreductase (RHACOAR142)
   3 oxo 5Z 8Z tetradec dienyl CoA + H+ + NADPH <=> 3 hydroxy 5Z 8Z tetradecedienyl CoA + NADP+  (cytosol)
   Genes: NHOLFE_05190

37. 3 hydroxyacyl Coa dehydratase   3R  3 hydroxy 5Z 8Z  tetradecedienyl CoA (RECOAH24)
   3 hydroxy 5Z 8Z tetradecedienyl CoA <=> H2O + Trans cis cis tetradec 2 5 8 trienoyl CoA  (cytosol)
   Genes: NHOLFE_01511

38. R hydroxy acyl CoA thioesterase  C142 (RHACOAE142)
   3 hydroxy 5Z 8Z tetradecedienyl CoA + H2O => 3 hydroxy 5Z 8Z tetradecedienic acid + CoA + H+  (cytosol)
   Genes: NHOLFE_01571

39. R 3 Hydroxyacid Acyl CoA Synthetase  C142 (ACSPHAC142)
   3 hydroxy 5Z 8Z tetradecedienic acid + ATP + CoA => 3 hydroxy 5Z 8Z tetradecedienyl CoA + AMP + Diphosphate  (cytosol)
   Genes: NHOLFE_01855 or NHOLFE_02281 or NHOLFE_02282

40. 3R  3 Hydroxyacyl CoANADP oxidoreductase (RHACOAR60), EC 1.1.1.36
   3-Oxohexanoyl-CoA + H+ + NADPH <=> (R)-Hydroxyhexanoyl-CoA + NADP+  (cytosol)
   Genes: NHOLFE_05190
   MetaNetX MNXR104023

41. 3 hydroxyacyl Coa dehydratase   3R  3 hydroxyhexanoyl CoA (RECOAH2)
   (R)-Hydroxyhexanoyl-CoA <=> H2O + Trans-Hex-2-enoyl-CoA  (cytosol)
   Genes: NHOLFE_01511 or NHOLFE_02279

42. R hydroxy acyl CoA thioesterase  C60 (RHACOAE60)
   (R)-Hydroxyhexanoyl-CoA + H2O => 3 hydroxyhexanoic acid + CoA + H+  (cytosol)
   Genes: NHOLFE_01571

43. R 3 Hydroxyacid Acyl CoA Synthetase  C60 (ACSPHAC60)
   3 hydroxyhexanoic acid + ATP + CoA => (R)-Hydroxyhexanoyl-CoA + AMP + Diphosphate  (cytosol)
   Genes: NHOLFE_01855 or NHOLFE_02281 or NHOLFE_02282

44. 3R  3 Hydroxyacyl CoANADP oxidoreductase (RHACOAR70)
   3 oxoheptanoyl CoA + H+ + NADPH <=> 3 Hydroxyheptanoyl CoA + NADP+  (cytosol)
   Genes: NHOLFE_05190

45. 3 hydroxyacyl Coa dehydratase   3R  3 hydroxyheptanoyl CoA (RECOAH9)
   3 Hydroxyheptanoyl CoA <=> H2O + Hep 2 enoyl CoA  (cytosol)
   Genes: NHOLFE_01511 or NHOLFE_02279

46. R hydroxy acyl CoA thioesterase  C70 (RHACOAE70)
   3 Hydroxyheptanoyl CoA + H2O => 3 hydroxyheptanoic acid + CoA + H+  (cytosol)
   Genes: NHOLFE_01571

47. R 3 Hydroxyacid Acyl CoA Synthetase  C70 (ACSPHAC70)
   3 hydroxyheptanoic acid + ATP + CoA => 3 Hydroxyheptanoyl CoA + AMP + Diphosphate  (cytosol)
   Genes: NHOLFE_01855 or NHOLFE_02281 or NHOLFE_02282

48. 3R  3 Hydroxyacyl CoANADP oxidoreductase (RHACOAR80), EC 1.1.1.36
   3-Oxooctanoyl-CoA + H+ + NADPH <=> (R)-Hydroxyoctanoyl-CoA + NADP+  (cytosol)
   Genes: NHOLFE_05190
   MetaNetX MNXR104024

49. 3 hydroxyacyl Coa dehydratase   3R  3 hydroxyoctanoyl CoA (RECOAH3)
   (R)-Hydroxyoctanoyl-CoA <=> H2O + Trans-Oct-2-enoyl-CoA  (cytosol)
   Genes: NHOLFE_01511 or NHOLFE_02279

50. R hydroxy acyl CoA thioesterase  C80 (RHACOAE80)
   (R)-Hydroxyoctanoyl-CoA + H2O => 3 hydroxyoctanoic acid + CoA + H+  (cytosol)
   Genes: NHOLFE_01571

51. R 3 Hydroxyacid Acyl CoA Synthetase  C80 (ACSPHAC80)
   3 hydroxyoctanoic acid + ATP + CoA => (R)-Hydroxyoctanoyl-CoA + AMP + Diphosphate  (cytosol)
   Genes: NHOLFE_01855 or NHOLFE_02281 or NHOLFE_02282

52. 3R  3 Hydroxyacyl CoANADP oxidoreductase (RHACOAR90)
   3 Oxononanoyl CoA + H+ + NADPH <=> 3 Hydroxynonanoyl CoA + NADP+  (cytosol)
   Genes: NHOLFE_05190

53. 3 hydroxyacyl Coa dehydratase   3R  3 hydroxynonanoyl CoA (RECOAH10)
   3 Hydroxynonanoyl CoA <=> H2O + Nona 2 enoyl CoA  (cytosol)
   Genes: NHOLFE_01511 or NHOLFE_02279

54. R hydroxy acyl CoA thioesterase  C90 (RHACOAE90)
   3 Hydroxynonanoyl CoA + H2O => 3 hydroxynonanoic acid + CoA + H+  (cytosol)
   Genes: NHOLFE_01571

55. R 3 Hydroxyacid Acyl CoA Synthetase  C90 (ACSPHAC90)
   3 hydroxynonanoic acid + ATP + CoA => 3 Hydroxynonanoyl CoA + AMP + Diphosphate  (cytosol)
   Genes: NHOLFE_01855 or NHOLFE_02281 or NHOLFE_02282

56. R  Hydroxyacyl CoANADP oxidoreductase (RHACOARP100)
   3 Oxophenyldecanoyl CoA + H+ + NADPH <=> 3 Hydroxyphenyldecanoyl CoA + NADP+  (cytosol)
   Genes: NHOLFE_05190

57. 3 hydroxyacyl Coa dehydratase   3R  3 hydroxyphenyldecanoyl CoA (RECOAH11)
   3 Hydroxyphenyldecanoyl CoA <=> H2O + Phenyl deca 2 enoyl CoA  (cytosol)
   Genes: NHOLFE_01511

58. R hydroxy phenyl acyl CoA thioesterase  Phenyl C100 (RHACOAEP100)
   3 Hydroxyphenyldecanoyl CoA + H2O => 3 Hydroxy 10 phenyldecanoic acid + CoA + H+  (cytosol)
   Genes: NHOLFE_01571

59. R 3 Hydroxyacid Acyl CoA Synthetase  Phenyl C100 (ACSPHACP100)
   3 Hydroxy 10 phenyldecanoic acid + ATP + CoA => 3 Hydroxyphenyldecanoyl CoA + AMP + Diphosphate  (cytosol)
   Genes: NHOLFE_02281 or NHOLFE_02282

60. R  Hydroxyacyl CoANADP oxidoreductase (RHACOARP40)
   3 Oxophenylbutanoyl CoA + H+ + NADPH <=> 3 Hydroxyphenylbutanoyl CoA + NADP+  (cytosol)
   Genes: NHOLFE_05190

61. 3 hydroxyacyl Coa dehydratase   3R  3 hydroxyphenylbutanoyl CoA (RECOAH17)
   3 Hydroxyphenylbutanoyl CoA <=> H2O + 4 Phenyl but 2 enoyl CoA  (cytosol)
   Genes: NHOLFE_01511

62. R hydroxy phenyl acyl CoA thioesterase  Phenyl C40 (RHACOAEP40)
   3 Hydroxyphenylbutanoyl CoA + H2O => 3 Hydroxyphenylbutanoic acid + CoA + H+  (cytosol)
   Genes: NHOLFE_01571

63. R 3 Hydroxyacid Acyl CoA Synthetase  Phenyl C40 (ACSPHACP40)
   3 Hydroxyphenylbutanoic acid + ATP + CoA => 3 Hydroxyphenylbutanoyl CoA + AMP + Diphosphate  (cytosol)
   Genes: NHOLFE_02281 or NHOLFE_02282

64. R  Hydroxyacyl CoANADP oxidoreductase (RHACOARP50)
   3 Oxophenylpentanoyl CoA + H+ + NADPH <=> 3 Hydroxyphenylpentanoyl CoA + NADP+  (cytosol)
   Genes: NHOLFE_05190

65. 3 hydroxyacyl Coa dehydratase   3R  3 hydroxyphenylpentanoyl CoA (RECOAH16)
   3 Hydroxyphenylpentanoyl CoA <=> H2O + Phenyl pent 2 enoyl CoA  (cytosol)
   Genes: NHOLFE_01511 or NHOLFE_02279

66. R hydroxy phenyl acyl CoA thioesterase  Phenyl C50 (RHACOAEP50)
   3 Hydroxyphenylpentanoyl CoA + H2O => 3 Hydroxy 5 phenylpentanoic acic + CoA + H+  (cytosol)
   Genes: NHOLFE_01571

67. R 3 Hydroxyacid Acyl CoA Synthetase  Phenyl C50 (ACSPHACP50)
   3 Hydroxy 5 phenylpentanoic acic + ATP + CoA => 3 Hydroxyphenylpentanoyl CoA + AMP + Diphosphate  (cytosol)
   Genes: NHOLFE_02281 or NHOLFE_02282

68. R  Hydroxyacyl CoANADP oxidoreductase (RHACOARP60)
   3 Oxophenylhexanoyl CoA + H+ + NADPH <=> 3 Hydroxyphenylhexanoyl CoA + NADP+  (cytosol)
   Genes: NHOLFE_05190

69. 3 hydroxyacyl Coa dehydratase   3R  3 hydroxyphenylhexanoyl CoA (RECOAH15)
   3 Hydroxyphenylhexanoyl CoA <=> H2O + Phenyl hexa 2 enoyl CoA  (cytosol)
   Genes: NHOLFE_01511 or NHOLFE_02279

70. R hydroxy phenyl acyl CoA thioesterase  Phenyl C60 (RHACOAEP60)
   3 Hydroxyphenylhexanoyl CoA + H2O => 3 Hydroxy 6 phenylhexanoic acid + CoA + H+  (cytosol)
   Genes: NHOLFE_01571

71. R 3 Hydroxyacid Acyl CoA Synthetase  Phenyl C60 (ACSPHACP60)
   3 Hydroxy 6 phenylhexanoic acid + ATP + CoA => 3 Hydroxyphenylhexanoyl CoA + AMP + Diphosphate  (cytosol)
   Genes: NHOLFE_02281 or NHOLFE_02282

72. R  Hydroxyacyl CoANADP oxidoreductase (RHACOARP70)
   3 Oxophenylheptanoyl CoA + H+ + NADPH <=> 3 Hydroxyphenylheptanoyl CoA + NADP+  (cytosol)
   Genes: NHOLFE_05190

73. 3 hydroxyacyl Coa dehydratase   3R  3 hydroxyphenylheptanoyl CoA (RECOAH14)
   3 Hydroxyphenylheptanoyl CoA <=> H2O + Phenyl hepta 2 enoyl CoA  (cytosol)
   Genes: NHOLFE_01511 or NHOLFE_02279

74. R hydroxy phenyl acyl CoA thioesterase  Phenyl C70 (RHACOAEP70)
   3 Hydroxyphenylheptanoyl CoA + H2O => 3 Hydroxy 7 phenylheptanoic acid + CoA + H+  (cytosol)
   Genes: NHOLFE_01571

75. R 3 Hydroxyacid Acyl CoA Synthetase  Phenyl C70 (ACSPHACP70)
   3 Hydroxy 7 phenylheptanoic acid + ATP + CoA => 3 Hydroxyphenylheptanoyl CoA + AMP + Diphosphate  (cytosol)
   Genes: NHOLFE_02281 or NHOLFE_02282

76. R  Hydroxyacyl CoANADP oxidoreductase (RHACOARP80)
   3 Oxophenyloctanoyl CoA + H+ + NADPH <=> 3 Hydroxyphenyloctanoyl CoA + NADP+  (cytosol)
   Genes: NHOLFE_05190

77. 3 hydroxyacyl Coa dehydratase   3R  3 hydroxyphenyloctanoyl CoA (RECOAH13)
   3 Hydroxyphenyloctanoyl CoA <=> H2O + Phenyl octa 2 enoyl CoA  (cytosol)
   Genes: NHOLFE_01511 or NHOLFE_02279

78. R hydroxy phenyl acyl CoA thioesterase  Phenyl C80 (RHACOAEP80)
   3 Hydroxyphenyloctanoyl CoA + H2O => 3 Hydroxy 8 phenyloctanoic acid + CoA + H+  (cytosol)
   Genes: NHOLFE_01571

79. R 3 Hydroxyacid Acyl CoA Synthetase  Phenyl C80 (ACSPHACP80)
   3 Hydroxy 8 phenyloctanoic acid + ATP + CoA => 3 Hydroxyphenyloctanoyl CoA + AMP + Diphosphate  (cytosol)
   Genes: NHOLFE_02281 or NHOLFE_02282

80. R  Hydroxyacyl CoANADP oxidoreductase (RHACOARP90)
   3 Oxophenylnonanoyl CoA + H+ + NADPH <=> 3 Hydroxyphenylnonanoyl CoA + NADP+  (cytosol)
   Genes: NHOLFE_05190

81. 3 hydroxyacyl Coa dehydratase   3R  3 hydroxyphenylnonanoyl CoA (RECOAH12)
   3 Hydroxyphenylnonanoyl CoA <=> H2O + Phenyl nona 2 enoyl CoA  (cytosol)
   Genes: NHOLFE_01511 or NHOLFE_02279

82. R hydroxy phenyl acyl CoA thioesterase  Phenyl C90 (RHACOAEP90)
   3 Hydroxyphenylnonanoyl CoA + H2O => 3 Hydroxy 9 phenylnonanoic acid + CoA + H+  (cytosol)
   Genes: NHOLFE_01571

83. R 3 Hydroxyacid Acyl CoA Synthetase  Phenyl C90 (ACSPHACP90)
   3 Hydroxy 9 phenylnonanoic acid + ATP + CoA => 3 Hydroxyphenylnonanoyl CoA + AMP + Diphosphate  (cytosol)
   Genes: NHOLFE_02281 or NHOLFE_02282

84. R  Hydroxyacyl CoANADP oxidoreductase (RHACOART60)
   3 Oxo 6 acetylthiohexanoyl CoA + H+ + NADPH <=> 3 Hydroxy 6 acetylthiohexanoyl CoA + NADP+  (cytosol)
   Genes: NHOLFE_05190

85. 3 hydroxyacyl Coa dehydratase   3R  3 hydroxy 6 acetylthiohexanoyl CoA (RECOAH19)
   3 Hydroxy 6 acetylthiohexanoyl CoA <=> 6 acetylthiohex 2 enoyl CoA + H2O  (cytosol)
   Genes: NHOLFE_01511 or NHOLFE_02279

86. R hydroxy acetylthio acyl CoA thioesterase  Acetylthio C60 (RHACOAET60)
   3 Hydroxy 6 acetylthiohexanoyl CoA + H2O => 3 Hydroxy 6acetylthiohexanoic acid + CoA + H+  (cytosol)
   Genes: NHOLFE_01571

87. R 3 Hydroxyacid Acyl CoA Synthetase  Acetylthio C60 (ACSPHACT60)
   3 Hydroxy 6acetylthiohexanoic acid + ATP + CoA => 3 Hydroxy 6 acetylthiohexanoyl CoA + AMP + Diphosphate  (cytosol)
   Genes: NHOLFE_02281 or NHOLFE_02282

88. R 3 Hydroxyacid Acyl CoA Synthetase  C160 (ACSPHAC160)
   3 Hydroxyhexadecanoic acid + ATP + CoA => 3 Hydroxyhexadecanoyl CoA + AMP + Diphosphate  (cytosol)
   Genes: NHOLFE_01855 or NHOLFE_02281 or NHOLFE_02282

89. 3 hydroxyacyl Coa dehydratase   3R  3 hydroxyhexadecanoyl CoA (RECOAH7)
   3 Hydroxyhexadecanoyl CoA <=> H2O + Trans-Hexadec-2-enoyl-CoA  (cytosol)
   Genes: NHOLFE_01511

90. R hydroxy acyl CoA thioesterase  C160 (RHACOAE160)
   3 Hydroxyhexadecanoyl CoA + H2O => 3 Hydroxyhexadecanoic acid + CoA + H+  (cytosol)
   Genes: NHOLFE_01571

91. R 3 Hydroxyacid Acyl CoA Synthetase  C50 (ACSPHAC50)
   3 Hydroxypentanoic acid + ATP + CoA => 3 Hydroxpypentoyl CoA + AMP + Diphosphate  (cytosol)
   Genes: NHOLFE_01855 or NHOLFE_02281 or NHOLFE_02282

92. 3 hydroxyacyl Coa dehydratase   3R  3 hydroxypentanoyl CoA (RECOAH8)
   3 Hydroxpypentoyl CoA <=> H2O + Pent-2-enoyl-CoA  (cytosol)
   Genes: NHOLFE_01511 or NHOLFE_02279

93. R hydroxy acyl CoA thioesterase  C50 (RHACOAE50)
   3 Hydroxpypentoyl CoA + H2O => 3 Hydroxypentanoic acid + CoA + H+  (cytosol)
   Genes: NHOLFE_01571

94. R 3 Hydroxyacid Acyl CoA Synthetase  Acetylthio C40 (ACSPHACT40)
   3 Hydroxy 4 acetylthiobutanoic acid + ATP + CoA => 3 Hydroxy 4 acetylthiobutanyl CoA + AMP + Diphosphate  (cytosol)
   Genes: NHOLFE_02281 or NHOLFE_02282

95. 3 hydroxyacyl Coa dehydratase   3R  3 hydroxy 4 acetylthiobutanoyl CoA (RECOAH20)
   3 Hydroxy 4 acetylthiobutanyl CoA <=> 4 acetylthiobut 2 enoyl CoA + H2O  (cytosol)
   Genes: NHOLFE_01511

96. R hydroxy acetylthio acyl CoA thioesterase  Acetylthio C40 (RHACOAET40)
   3 Hydroxy 4 acetylthiobutanyl CoA + H2O => 3 Hydroxy 4 acetylthiobutanoic acid + CoA + H+  (cytosol)
   Genes: NHOLFE_01571